Organism: Saccharomyces cerevisiae S288C

## Reactions catalysed
CL(14:1(9Z)/15:0/20:0/23:1(9Z)) + Water => Myristoleic acid + MLCL(0:0/15:0/20:0/23:1(9Z))
CL(14:1(9Z)/15:0/20:1(11Z)/23:1(11Z)) + Water => Myristoleic acid + MLCL(0:0/15:0/20:1(11Z)/23:1(11Z))
CL(14:1(9Z)/15:0/20:1(11Z)/23:1(9Z)) + Water => Myristoleic acid + MLCL(0:0/15:0/20:1(11Z)/23:1(9Z))
CL(14:1(9Z)/15:0/20:1(13Z)/23:1(11Z)) + Water => Myristoleic acid + MLCL(0:0/15:0/20:1(13Z)/23:1(11Z))
CL(14:1(9Z)/15:0/20:1(13Z)/23:1(9Z)) + Water => Myristoleic acid + MLCL(0:0/15:0/20:1(13Z)/23:1(9Z))
CL(14:1(9Z)/15:1(11Z)/15:1(11Z)/16:0) + Water => Myristoleic acid + MLCL(0:0/15:1(11Z)/15:1(11Z)/16:0)
CL(14:1(9Z)/15:1(11Z)/15:1(11Z)/16:1(11Z)) + Water => Myristoleic acid + MLCL(0:0/15:1(11Z)/15:1(11Z)/16:1(11Z))
CL(14:1(9Z)/15:1(11Z)/15:1(11Z)/16:1(9Z)) + Water => Myristoleic acid + MLCL(0:0/15:1(11Z)/15:1(11Z)/16:1(9Z))
CL(14:1(9Z)/15:1(11Z)/15:1(11Z)/18:0) + Water => Myristoleic acid + MLCL(0:0/15:1(11Z)/15:1(11Z)/18:0)
CL(14:1(9Z)/15:1(11Z)/15:1(11Z)/18:1(11Z)) + Water => Myristoleic acid + MLCL(0:0/15:1(11Z)/15:1(11Z)/18:1(11Z))
CL(14:1(9Z)/15:1(11Z)/15:1(11Z)/18:1(9Z)) + Water => Myristoleic acid + MLCL(0:0/15:1(11Z)/15:1(11Z)/18:1(9Z))
CL(14:1(9Z)/15:1(11Z)/15:1(11Z)/20:0) + Water => Myristoleic acid + MLCL(0:0/15:1(11Z)/15:1(11Z)/20:0)
CL(14:1(9Z)/15:1(11Z)/15:1(11Z)/20:1(11Z)) + Water => Myristoleic acid + MLCL(0:0/15:1(11Z)/15:1(11Z)/20:1(11Z))
CL(14:1(9Z)/15:1(11Z)/15:1(11Z)/20:1(13Z)) + Water => Myristoleic acid + MLCL(0:0/15:1(11Z)/15:1(11Z)/20:1(13Z))
CL(14:1(9Z)/15:1(11Z)/15:1(11Z)/22:0) + Water => Myristoleic acid + MLCL(0:0/15:1(11Z)/15:1(11Z)/22:0)
CL(14:1(9Z)/15:1(11Z)/15:1(11Z)/22:1(11Z)) + Water => Myristoleic acid + MLCL(0:0/15:1(11Z)/15:1(11Z)/22:1(11Z))
CL(14:1(9Z)/15:1(11Z)/15:1(11Z)/22:1(9Z)) + Water => Myristoleic acid + MLCL(0:0/15:1(11Z)/15:1(11Z)/22:1(9Z))
CL(14:1(9Z)/15:1(11Z)/15:1(11Z)/24:0) + Water => Myristoleic acid + MLCL(0:0/15:1(11Z)/15:1(11Z)/24:0)
CL(14:1(9Z)/15:1(11Z)/15:1(11Z)/24:1(11Z)) + Water => Myristoleic acid + MLCL(0:0/15:1(11Z)/15:1(11Z)/24:1(11Z))
CL(14:1(9Z)/15:1(11Z)/15:1(11Z)/24:1(9Z)) + Water => Myristoleic acid + MLCL(0:0/15:1(11Z)/15:1(11Z)/24:1(9Z))
CL(14:1(9Z)/15:1(11Z)/15:1(11Z)/26:0) + Water => Myristoleic acid + MLCL(0:0/15:1(11Z)/15:1(11Z)/26:0)
CL(14:1(9Z)/15:1(11Z)/15:1(11Z)/26:1(11Z)) + Water => Myristoleic acid + MLCL(0:0/15:1(11Z)/15:1(11Z)/26:1(11Z))
CL(14:1(9Z)/15:1(11Z)/15:1(11Z)/26:1(9Z)) + Water => Myristoleic acid + MLCL(0:0/15:1(11Z)/15:1(11Z)/26:1(9Z))
CL(14:1(9Z)/15:1(11Z)/15:1(11Z)/28:0) + Water => Myristoleic acid + MLCL(0:0/15:1(11Z)/15:1(11Z)/28:0)
CL(14:1(9Z)/15:1(11Z)/15:1(11Z)/28:1(11Z)) + Water => Myristoleic acid + MLCL(0:0/15:1(11Z)/15:1(11Z)/28:1(11Z))
CL(14:1(9Z)/15:1(11Z)/15:1(11Z)/28:1(9Z)) + Water => Myristoleic acid + MLCL(0:0/15:1(11Z)/15:1(11Z)/28:1(9Z))
CL(14:1(9Z)/15:1(11Z)/15:1(9Z)/16:0) + Water => Myristoleic acid + MLCL(0:0/15:1(11Z)/15:1(9Z)/16:0)
CL(14:1(9Z)/15:1(11Z)/15:1(9Z)/16:1(11Z)) + Water => Myristoleic acid + MLCL(0:0/15:1(11Z)/15:1(9Z)/16:1(11Z))
CL(14:1(9Z)/15:1(11Z)/15:1(9Z)/16:1(9Z)) + Water => Myristoleic acid + MLCL(0:0/15:1(11Z)/15:1(9Z)/16:1(9Z))
CL(14:1(9Z)/15:1(11Z)/15:1(9Z)/18:0) + Water => Myristoleic acid + MLCL(0:0/15:1(11Z)/15:1(9Z)/18:0)
CL(14:1(9Z)/15:1(11Z)/15:1(9Z)/18:1(11Z)) + Water => Myristoleic acid + MLCL(0:0/15:1(11Z)/15:1(9Z)/18:1(11Z))
CL(14:1(9Z)/15:1(11Z)/15:1(9Z)/18:1(9Z)) + Water => Myristoleic acid + MLCL(0:0/15:1(11Z)/15:1(9Z)/18:1(9Z))
CL(14:1(9Z)/15:1(11Z)/15:1(9Z)/20:0) + Water => Myristoleic acid + MLCL(0:0/15:1(11Z)/15:1(9Z)/20:0)
CL(14:1(9Z)/15:1(11Z)/15:1(9Z)/20:1(11Z)) + Water => Myristoleic acid + MLCL(0:0/15:1(11Z)/15:1(9Z)/20:1(11Z))
CL(14:1(9Z)/15:1(11Z)/15:1(9Z)/20:1(13Z)) + Water => Myristoleic acid + MLCL(0:0/15:1(11Z)/15:1(9Z)/20:1(13Z))
CL(14:1(9Z)/15:1(11Z)/15:1(9Z)/22:0) + Water => Myristoleic acid + MLCL(0:0/15:1(11Z)/15:1(9Z)/22:0)
CL(14:1(9Z)/15:1(11Z)/15:1(9Z)/22:1(11Z)) + Water => Myristoleic acid + MLCL(0:0/15:1(11Z)/15:1(9Z)/22:1(11Z))
CL(14:1(9Z)/15:1(11Z)/15:1(9Z)/22:1(9Z)) + Water => Myristoleic acid + MLCL(0:0/15:1(11Z)/15:1(9Z)/22:1(9Z))
CL(14:1(9Z)/15:1(11Z)/15:1(9Z)/24:0) + Water => Myristoleic acid + MLCL(0:0/15:1(11Z)/15:1(9Z)/24:0)
CL(14:1(9Z)/15:1(11Z)/15:1(9Z)/24:1(11Z)) + Water => Myristoleic acid + MLCL(0:0/15:1(11Z)/15:1(9Z)/24:1(11Z))
CL(14:1(9Z)/15:1(11Z)/15:1(9Z)/24:1(9Z)) + Water => Myristoleic acid + MLCL(0:0/15:1(11Z)/15:1(9Z)/24:1(9Z))
CL(14:1(9Z)/15:1(11Z)/15:1(9Z)/26:0) + Water => Myristoleic acid + MLCL(0:0/15:1(11Z)/15:1(9Z)/26:0)
CL(14:1(9Z)/15:1(11Z)/15:1(9Z)/26:1(11Z)) + Water => Myristoleic acid + MLCL(0:0/15:1(11Z)/15:1(9Z)/26:1(11Z))
CL(14:1(9Z)/15:1(11Z)/15:1(9Z)/26:1(9Z)) + Water => Myristoleic acid + MLCL(0:0/15:1(11Z)/15:1(9Z)/26:1(9Z))
CL(14:1(9Z)/15:1(11Z)/15:1(9Z)/28:0) + Water => Myristoleic acid + MLCL(0:0/15:1(11Z)/15:1(9Z)/28:0)
CL(14:1(9Z)/15:1(11Z)/15:1(9Z)/28:1(11Z)) + Water => Myristoleic acid + MLCL(0:0/15:1(11Z)/15:1(9Z)/28:1(11Z))
CL(14:1(9Z)/15:1(11Z)/15:1(9Z)/28:1(9Z)) + Water => Myristoleic acid + MLCL(0:0/15:1(11Z)/15:1(9Z)/28:1(9Z))
CL(14:1(9Z)/15:1(11Z)/16:0/23:1(11Z)) + Water => Myristoleic acid + MLCL(0:0/15:1(11Z)/16:0/23:1(11Z))
CL(14:1(9Z)/15:1(11Z)/16:0/23:1(9Z)) + Water => Myristoleic acid + MLCL(0:0/15:1(11Z)/16:0/23:1(9Z))
CL(14:1(9Z)/15:1(11Z)/16:0/25:0) + Water => Myristoleic acid + MLCL(0:0/15:1(11Z)/16:0/25:0)
CL(14:1(9Z)/15:1(11Z)/16:0/25:1(11Z)) + Water => Myristoleic acid + MLCL(0:0/15:1(11Z)/16:0/25:1(11Z))
CL(14:1(9Z)/15:1(11Z)/16:0/25:1(9Z)) + Water => Myristoleic acid + MLCL(0:0/15:1(11Z)/16:0/25:1(9Z))
CL(14:1(9Z)/15:1(11Z)/16:0/27:0) + Water => Myristoleic acid + MLCL(0:0/15:1(11Z)/16:0/27:0)
CL(14:1(9Z)/15:1(11Z)/16:0/27:1(11Z)) + Water => Myristoleic acid + MLCL(0:0/15:1(11Z)/16:0/27:1(11Z))
CL(14:1(9Z)/15:1(11Z)/16:0/27:1(9Z)) + Water => Myristoleic acid + MLCL(0:0/15:1(11Z)/16:0/27:1(9Z))
CL(14:1(9Z)/15:1(11Z)/16:1(11Z)/23:1(11Z)) + Water => Myristoleic acid + MLCL(0:0/15:1(11Z)/16:1(11Z)/23:1(11Z))
CL(14:1(9Z)/15:1(11Z)/16:1(11Z)/23:1(9Z)) + Water => Myristoleic acid + MLCL(0:0/15:1(11Z)/16:1(11Z)/23:1(9Z))
CL(14:1(9Z)/15:1(11Z)/16:1(11Z)/25:0) + Water => Myristoleic acid + MLCL(0:0/15:1(11Z)/16:1(11Z)/25:0)
CL(14:1(9Z)/15:1(11Z)/16:1(11Z)/25:1(11Z)) + Water => Myristoleic acid + MLCL(0:0/15:1(11Z)/16:1(11Z)/25:1(11Z))
CL(14:1(9Z)/15:1(11Z)/16:1(11Z)/25:1(9Z)) + Water => Myristoleic acid + MLCL(0:0/15:1(11Z)/16:1(11Z)/25:1(9Z))
CL(14:1(9Z)/15:1(11Z)/16:1(11Z)/27:0) + Water => Myristoleic acid + MLCL(0:0/15:1(11Z)/16:1(11Z)/27:0)
CL(14:1(9Z)/15:1(11Z)/16:1(11Z)/27:1(11Z)) + Water => Myristoleic acid + MLCL(0:0/15:1(11Z)/16:1(11Z)/27:1(11Z))
CL(14:1(9Z)/15:1(11Z)/16:1(11Z)/27:1(9Z)) + Water => Myristoleic acid + MLCL(0:0/15:1(11Z)/16:1(11Z)/27:1(9Z))
CL(14:1(9Z)/15:1(11Z)/16:1(9Z)/23:1(11Z)) + Water => Myristoleic acid + MLCL(0:0/15:1(11Z)/16:1(9Z)/23:1(11Z))
CL(14:1(9Z)/15:1(11Z)/16:1(9Z)/23:1(9Z)) + Water => Myristoleic acid + MLCL(0:0/15:1(11Z)/16:1(9Z)/23:1(9Z))
CL(14:1(9Z)/15:1(11Z)/16:1(9Z)/25:0) + Water => Myristoleic acid + MLCL(0:0/15:1(11Z)/16:1(9Z)/25:0)
CL(14:1(9Z)/15:1(11Z)/16:1(9Z)/25:1(11Z)) + Water => Myristoleic acid + MLCL(0:0/15:1(11Z)/16:1(9Z)/25:1(11Z))
CL(14:1(9Z)/15:1(11Z)/16:1(9Z)/25:1(9Z)) + Water => Myristoleic acid + MLCL(0:0/15:1(11Z)/16:1(9Z)/25:1(9Z))
CL(14:1(9Z)/15:1(11Z)/16:1(9Z)/27:0) + Water => Myristoleic acid + MLCL(0:0/15:1(11Z)/16:1(9Z)/27:0)
CL(14:1(9Z)/15:1(11Z)/16:1(9Z)/27:1(11Z)) + Water => Myristoleic acid + MLCL(0:0/15:1(11Z)/16:1(9Z)/27:1(11Z))
CL(14:1(9Z)/15:1(11Z)/16:1(9Z)/27:1(9Z)) + Water => Myristoleic acid + MLCL(0:0/15:1(11Z)/16:1(9Z)/27:1(9Z))
CL(14:1(9Z)/15:1(11Z)/18:0/23:1(11Z)) + Water => Myristoleic acid + MLCL(0:0/15:1(11Z)/18:0/23:1(11Z))
CL(14:1(9Z)/15:1(11Z)/18:0/23:1(9Z)) + Water => Myristoleic acid + MLCL(0:0/15:1(11Z)/18:0/23:1(9Z))
CL(14:1(9Z)/15:1(11Z)/18:0/25:0) + Water => Myristoleic acid + MLCL(0:0/15:1(11Z)/18:0/25:0)
CL(14:1(9Z)/15:1(11Z)/18:0/25:1(11Z)) + Water => Myristoleic acid + MLCL(0:0/15:1(11Z)/18:0/25:1(11Z))
CL(14:1(9Z)/15:1(11Z)/18:0/25:1(9Z)) + Water => Myristoleic acid + MLCL(0:0/15:1(11Z)/18:0/25:1(9Z))
CL(14:1(9Z)/15:1(11Z)/18:1(11Z)/23:1(11Z)) + Water => Myristoleic acid + MLCL(0:0/15:1(11Z)/18:1(11Z)/23:1(11Z))
CL(14:1(9Z)/15:1(11Z)/18:1(11Z)/23:1(9Z)) + Water => Myristoleic acid + MLCL(0:0/15:1(11Z)/18:1(11Z)/23:1(9Z))
CL(14:1(9Z)/15:1(11Z)/18:1(11Z)/25:0) + Water => Myristoleic acid + MLCL(0:0/15:1(11Z)/18:1(11Z)/25:0)
CL(14:1(9Z)/15:1(11Z)/18:1(11Z)/25:1(11Z)) + Water => Myristoleic acid + MLCL(0:0/15:1(11Z)/18:1(11Z)/25:1(11Z))
CL(14:1(9Z)/15:1(11Z)/18:1(11Z)/25:1(9Z)) + Water => Myristoleic acid + MLCL(0:0/15:1(11Z)/18:1(11Z)/25:1(9Z))
CL(14:1(9Z)/15:1(11Z)/18:1(9Z)/23:1(11Z)) + Water => Myristoleic acid + MLCL(0:0/15:1(11Z)/18:1(9Z)/23:1(11Z))
CL(14:1(9Z)/15:1(11Z)/18:1(9Z)/23:1(9Z)) + Water => Myristoleic acid + MLCL(0:0/15:1(11Z)/18:1(9Z)/23:1(9Z))
CL(14:1(9Z)/15:1(11Z)/18:1(9Z)/25:0) + Water => Myristoleic acid + MLCL(0:0/15:1(11Z)/18:1(9Z)/25:0)
CL(14:1(9Z)/15:1(11Z)/18:1(9Z)/25:1(11Z)) + Water => Myristoleic acid + MLCL(0:0/15:1(11Z)/18:1(9Z)/25:1(11Z))
CL(14:1(9Z)/15:1(11Z)/18:1(9Z)/25:1(9Z)) + Water => Myristoleic acid + MLCL(0:0/15:1(11Z)/18:1(9Z)/25:1(9Z))
CL(14:1(9Z)/15:1(11Z)/20:0/23:1(11Z)) + Water => Myristoleic acid + MLCL(0:0/15:1(11Z)/20:0/23:1(11Z))
CL(14:1(9Z)/15:1(11Z)/20:0/23:1(9Z)) + Water => Myristoleic acid + MLCL(0:0/15:1(11Z)/20:0/23:1(9Z))
CL(14:1(9Z)/15:1(11Z)/20:1(11Z)/23:1(11Z)) + Water => Myristoleic acid + MLCL(0:0/15:1(11Z)/20:1(11Z)/23:1(11Z))
CL(14:1(9Z)/15:1(11Z)/20:1(11Z)/23:1(9Z)) + Water => Myristoleic acid + MLCL(0:0/15:1(11Z)/20:1(11Z)/23:1(9Z))
CL(14:1(9Z)/15:1(11Z)/20:1(13Z)/23:1(11Z)) + Water => Myristoleic acid + MLCL(0:0/15:1(11Z)/20:1(13Z)/23:1(11Z))
CL(14:1(9Z)/15:1(11Z)/20:1(13Z)/23:1(9Z)) + Water => Myristoleic acid + MLCL(0:0/15:1(11Z)/20:1(13Z)/23:1(9Z))
CL(14:1(9Z)/15:1(9Z)/15:1(11Z)/16:0) + Water => Myristoleic acid + MLCL(0:0/15:1(9Z)/15:1(11Z)/16:0)
CL(14:1(9Z)/15:1(9Z)/15:1(11Z)/16:1(11Z)) + Water => Myristoleic acid + MLCL(0:0/15:1(9Z)/15:1(11Z)/16:1(11Z))
CL(14:1(9Z)/15:1(9Z)/15:1(11Z)/16:1(9Z)) + Water => Myristoleic acid + MLCL(0:0/15:1(9Z)/15:1(11Z)/16:1(9Z))
CL(14:1(9Z)/15:1(9Z)/15:1(11Z)/18:0) + Water => Myristoleic acid + MLCL(0:0/15:1(9Z)/15:1(11Z)/18:0)
CL(14:1(9Z)/15:1(9Z)/15:1(11Z)/18:1(11Z)) + Water => Myristoleic acid + MLCL(0:0/15:1(9Z)/15:1(11Z)/18:1(11Z))
CL(14:1(9Z)/15:1(9Z)/15:1(11Z)/18:1(9Z)) + Water => Myristoleic acid + MLCL(0:0/15:1(9Z)/15:1(11Z)/18:1(9Z))
CL(14:1(9Z)/15:1(9Z)/15:1(11Z)/20:0) + Water => Myristoleic acid + MLCL(0:0/15:1(9Z)/15:1(11Z)/20:0)
CL(14:1(9Z)/15:1(9Z)/15:1(11Z)/20:1(11Z)) + Water => Myristoleic acid + MLCL(0:0/15:1(9Z)/15:1(11Z)/20:1(11Z))
CL(14:1(9Z)/15:1(9Z)/15:1(11Z)/20:1(13Z)) + Water => Myristoleic acid + MLCL(0:0/15:1(9Z)/15:1(11Z)/20:1(13Z))
CL(14:1(9Z)/15:1(9Z)/15:1(11Z)/22:0) + Water => Myristoleic acid + MLCL(0:0/15:1(9Z)/15:1(11Z)/22:0)
CL(14:1(9Z)/15:1(9Z)/15:1(11Z)/22:1(11Z)) + Water => Myristoleic acid + MLCL(0:0/15:1(9Z)/15:1(11Z)/22:1(11Z))
CL(14:1(9Z)/15:1(9Z)/15:1(11Z)/22:1(9Z)) + Water => Myristoleic acid + MLCL(0:0/15:1(9Z)/15:1(11Z)/22:1(9Z))
CL(14:1(9Z)/15:1(9Z)/15:1(11Z)/24:0) + Water => Myristoleic acid + MLCL(0:0/15:1(9Z)/15:1(11Z)/24:0)
CL(14:1(9Z)/15:1(9Z)/15:1(11Z)/24:1(11Z)) + Water => Myristoleic acid + MLCL(0:0/15:1(9Z)/15:1(11Z)/24:1(11Z))
CL(14:1(9Z)/15:1(9Z)/15:1(11Z)/24:1(9Z)) + Water => Myristoleic acid + MLCL(0:0/15:1(9Z)/15:1(11Z)/24:1(9Z))
CL(14:1(9Z)/15:1(9Z)/15:1(11Z)/26:0) + Water => Myristoleic acid + MLCL(0:0/15:1(9Z)/15:1(11Z)/26:0)
CL(14:1(9Z)/15:1(9Z)/15:1(11Z)/26:1(11Z)) + Water => Myristoleic acid + MLCL(0:0/15:1(9Z)/15:1(11Z)/26:1(11Z))
CL(14:1(9Z)/15:1(9Z)/15:1(11Z)/26:1(9Z)) + Water => Myristoleic acid + MLCL(0:0/15:1(9Z)/15:1(11Z)/26:1(9Z))
CL(14:1(9Z)/15:1(9Z)/15:1(11Z)/28:0) + Water => Myristoleic acid + MLCL(0:0/15:1(9Z)/15:1(11Z)/28:0)
CL(14:1(9Z)/15:1(9Z)/15:1(11Z)/28:1(11Z)) + Water => Myristoleic acid + MLCL(0:0/15:1(9Z)/15:1(11Z)/28:1(11Z))
CL(14:1(9Z)/15:1(9Z)/15:1(11Z)/28:1(9Z)) + Water => Myristoleic acid + MLCL(0:0/15:1(9Z)/15:1(11Z)/28:1(9Z))
CL(14:1(9Z)/15:1(9Z)/15:1(9Z)/16:0) + Water => Myristoleic acid + MLCL(0:0/15:1(9Z)/15:1(9Z)/16:0)
CL(14:1(9Z)/15:1(9Z)/15:1(9Z)/16:1(11Z)) + Water => Myristoleic acid + MLCL(0:0/15:1(9Z)/15:1(9Z)/16:1(11Z))
CL(14:1(9Z)/15:1(9Z)/15:1(9Z)/16:1(9Z)) + Water => Myristoleic acid + MLCL(0:0/15:1(9Z)/15:1(9Z)/16:1(9Z))
CL(14:1(9Z)/15:1(9Z)/15:1(9Z)/18:0) + Water => Myristoleic acid + MLCL(0:0/15:1(9Z)/15:1(9Z)/18:0)
CL(14:1(9Z)/15:1(9Z)/15:1(9Z)/18:1(11Z)) + Water => Myristoleic acid + MLCL(0:0/15:1(9Z)/15:1(9Z)/18:1(11Z))
CL(14:1(9Z)/15:1(9Z)/15:1(9Z)/18:1(9Z)) + Water => Myristoleic acid + MLCL(0:0/15:1(9Z)/15:1(9Z)/18:1(9Z))
CL(14:1(9Z)/15:1(9Z)/15:1(9Z)/20:0) + Water => Myristoleic acid + MLCL(0:0/15:1(9Z)/15:1(9Z)/20:0)
CL(14:1(9Z)/15:1(9Z)/15:1(9Z)/20:1(11Z)) + Water => Myristoleic acid + MLCL(0:0/15:1(9Z)/15:1(9Z)/20:1(11Z))
CL(14:1(9Z)/15:1(9Z)/15:1(9Z)/20:1(13Z)) + Water => Myristoleic acid + MLCL(0:0/15:1(9Z)/15:1(9Z)/20:1(13Z))
CL(14:1(9Z)/15:1(9Z)/15:1(9Z)/22:0) + Water => Myristoleic acid + MLCL(0:0/15:1(9Z)/15:1(9Z)/22:0)
CL(14:1(9Z)/15:1(9Z)/15:1(9Z)/22:1(11Z)) + Water => Myristoleic acid + MLCL(0:0/15:1(9Z)/15:1(9Z)/22:1(11Z))
CL(14:1(9Z)/15:1(9Z)/15:1(9Z)/22:1(9Z)) + Water => Myristoleic acid + MLCL(0:0/15:1(9Z)/15:1(9Z)/22:1(9Z))
CL(14:1(9Z)/15:1(9Z)/15:1(9Z)/24:0) + Water => Myristoleic acid + MLCL(0:0/15:1(9Z)/15:1(9Z)/24:0)
CL(14:1(9Z)/15:1(9Z)/15:1(9Z)/24:1(11Z)) + Water => Myristoleic acid + MLCL(0:0/15:1(9Z)/15:1(9Z)/24:1(11Z))
CL(14:1(9Z)/15:1(9Z)/15:1(9Z)/24:1(9Z)) + Water => Myristoleic acid + MLCL(0:0/15:1(9Z)/15:1(9Z)/24:1(9Z))
CL(14:1(9Z)/15:1(9Z)/15:1(9Z)/26:0) + Water => Myristoleic acid + MLCL(0:0/15:1(9Z)/15:1(9Z)/26:0)
CL(14:1(9Z)/15:1(9Z)/15:1(9Z)/26:1(11Z)) + Water => Myristoleic acid + MLCL(0:0/15:1(9Z)/15:1(9Z)/26:1(11Z))
CL(14:1(9Z)/15:1(9Z)/15:1(9Z)/26:1(9Z)) + Water => Myristoleic acid + MLCL(0:0/15:1(9Z)/15:1(9Z)/26:1(9Z))
CL(14:1(9Z)/15:1(9Z)/15:1(9Z)/28:0) + Water => Myristoleic acid + MLCL(0:0/15:1(9Z)/15:1(9Z)/28:0)
CL(14:1(9Z)/15:1(9Z)/15:1(9Z)/28:1(11Z)) + Water => Myristoleic acid + MLCL(0:0/15:1(9Z)/15:1(9Z)/28:1(11Z))
CL(14:1(9Z)/15:1(9Z)/15:1(9Z)/28:1(9Z)) + Water => Myristoleic acid + MLCL(0:0/15:1(9Z)/15:1(9Z)/28:1(9Z))
CL(14:1(9Z)/15:1(9Z)/16:0/23:1(11Z)) + Water => Myristoleic acid + MLCL(0:0/15:1(9Z)/16:0/23:1(11Z))
CL(14:1(9Z)/15:1(9Z)/16:0/23:1(9Z)) + Water => Myristoleic acid + MLCL(0:0/15:1(9Z)/16:0/23:1(9Z))
CL(14:1(9Z)/15:1(9Z)/16:0/25:0) + Water => Myristoleic acid + MLCL(0:0/15:1(9Z)/16:0/25:0)
CL(14:1(9Z)/15:1(9Z)/16:0/25:1(11Z)) + Water => Myristoleic acid + MLCL(0:0/15:1(9Z)/16:0/25:1(11Z))
CL(14:1(9Z)/15:1(9Z)/16:0/25:1(9Z)) + Water => Myristoleic acid + MLCL(0:0/15:1(9Z)/16:0/25:1(9Z))
CL(14:1(9Z)/15:1(9Z)/16:0/27:0) + Water => Myristoleic acid + MLCL(0:0/15:1(9Z)/16:0/27:0)
CL(14:1(9Z)/15:1(9Z)/16:0/27:1(11Z)) + Water => Myristoleic acid + MLCL(0:0/15:1(9Z)/16:0/27:1(11Z))
CL(14:1(9Z)/15:1(9Z)/16:0/27:1(9Z)) + Water => Myristoleic acid + MLCL(0:0/15:1(9Z)/16:0/27:1(9Z))
CL(14:1(9Z)/15:1(9Z)/16:1(11Z)/23:1(11Z)) + Water => Myristoleic acid + MLCL(0:0/15:1(9Z)/16:1(11Z)/23:1(11Z))
CL(14:1(9Z)/15:1(9Z)/16:1(11Z)/23:1(9Z)) + Water => Myristoleic acid + MLCL(0:0/15:1(9Z)/16:1(11Z)/23:1(9Z))
CL(14:1(9Z)/15:1(9Z)/16:1(11Z)/25:0) + Water => Myristoleic acid + MLCL(0:0/15:1(9Z)/16:1(11Z)/25:0)
CL(14:1(9Z)/15:1(9Z)/16:1(11Z)/25:1(11Z)) + Water => Myristoleic acid + MLCL(0:0/15:1(9Z)/16:1(11Z)/25:1(11Z))
CL(14:1(9Z)/15:1(9Z)/16:1(11Z)/25:1(9Z)) + Water => Myristoleic acid + MLCL(0:0/15:1(9Z)/16:1(11Z)/25:1(9Z))
CL(14:1(9Z)/15:1(9Z)/16:1(11Z)/27:0) + Water => Myristoleic acid + MLCL(0:0/15:1(9Z)/16:1(11Z)/27:0)
CL(14:1(9Z)/15:1(9Z)/16:1(11Z)/27:1(11Z)) + Water => Myristoleic acid + MLCL(0:0/15:1(9Z)/16:1(11Z)/27:1(11Z))
CL(14:1(9Z)/15:1(9Z)/16:1(11Z)/27:1(9Z)) + Water => Myristoleic acid + MLCL(0:0/15:1(9Z)/16:1(11Z)/27:1(9Z))
CL(14:1(9Z)/15:1(9Z)/16:1(9Z)/23:1(11Z)) + Water => Myristoleic acid + MLCL(0:0/15:1(9Z)/16:1(9Z)/23:1(11Z))
CL(14:1(9Z)/15:1(9Z)/16:1(9Z)/23:1(9Z)) + Water => Myristoleic acid + MLCL(0:0/15:1(9Z)/16:1(9Z)/23:1(9Z))
CL(14:1(9Z)/15:1(9Z)/16:1(9Z)/25:0) + Water => Myristoleic acid + MLCL(0:0/15:1(9Z)/16:1(9Z)/25:0)
CL(14:1(9Z)/15:1(9Z)/16:1(9Z)/25:1(11Z)) + Water => Myristoleic acid + MLCL(0:0/15:1(9Z)/16:1(9Z)/25:1(11Z))
CL(14:1(9Z)/15:1(9Z)/16:1(9Z)/25:1(9Z)) + Water => Myristoleic acid + MLCL(0:0/15:1(9Z)/16:1(9Z)/25:1(9Z))
CL(14:1(9Z)/15:1(9Z)/16:1(9Z)/27:0) + Water => Myristoleic acid + MLCL(0:0/15:1(9Z)/16:1(9Z)/27:0)
CL(14:1(9Z)/15:1(9Z)/16:1(9Z)/27:1(11Z)) + Water => Myristoleic acid + MLCL(0:0/15:1(9Z)/16:1(9Z)/27:1(11Z))
CL(14:1(9Z)/15:1(9Z)/16:1(9Z)/27:1(9Z)) + Water => Myristoleic acid + MLCL(0:0/15:1(9Z)/16:1(9Z)/27:1(9Z))
CL(14:1(9Z)/15:1(9Z)/18:0/23:1(11Z)) + Water => Myristoleic acid + MLCL(0:0/15:1(9Z)/18:0/23:1(11Z))
CL(14:1(9Z)/15:1(9Z)/18:0/23:1(9Z)) + Water => Myristoleic acid + MLCL(0:0/15:1(9Z)/18:0/23:1(9Z))
CL(14:1(9Z)/15:1(9Z)/18:0/25:0) + Water => Myristoleic acid + MLCL(0:0/15:1(9Z)/18:0/25:0)
CL(14:1(9Z)/15:1(9Z)/18:0/25:1(11Z)) + Water => Myristoleic acid + MLCL(0:0/15:1(9Z)/18:0/25:1(11Z))
CL(14:1(9Z)/15:1(9Z)/18:0/25:1(9Z)) + Water => Myristoleic acid + MLCL(0:0/15:1(9Z)/18:0/25:1(9Z))
CL(14:1(9Z)/15:1(9Z)/18:1(11Z)/23:1(11Z)) + Water => Myristoleic acid + MLCL(0:0/15:1(9Z)/18:1(11Z)/23:1(11Z))
CL(14:1(9Z)/15:1(9Z)/18:1(11Z)/23:1(9Z)) + Water => Myristoleic acid + MLCL(0:0/15:1(9Z)/18:1(11Z)/23:1(9Z))
CL(14:1(9Z)/15:1(9Z)/18:1(11Z)/25:0) + Water => Myristoleic acid + MLCL(0:0/15:1(9Z)/18:1(11Z)/25:0)
CL(14:1(9Z)/15:1(9Z)/18:1(11Z)/25:1(11Z)) + Water => Myristoleic acid + MLCL(0:0/15:1(9Z)/18:1(11Z)/25:1(11Z))
CL(14:1(9Z)/15:1(9Z)/18:1(11Z)/25:1(9Z)) + Water => Myristoleic acid + MLCL(0:0/15:1(9Z)/18:1(11Z)/25:1(9Z))
CL(14:1(9Z)/15:1(9Z)/18:1(9Z)/23:1(11Z)) + Water => Myristoleic acid + MLCL(0:0/15:1(9Z)/18:1(9Z)/23:1(11Z))
CL(14:1(9Z)/15:1(9Z)/18:1(9Z)/23:1(9Z)) + Water => Myristoleic acid + MLCL(0:0/15:1(9Z)/18:1(9Z)/23:1(9Z))
CL(14:1(9Z)/15:1(9Z)/18:1(9Z)/25:0) + Water => Myristoleic acid + MLCL(0:0/15:1(9Z)/18:1(9Z)/25:0)
CL(14:1(9Z)/15:1(9Z)/18:1(9Z)/25:1(11Z)) + Water => Myristoleic acid + MLCL(0:0/15:1(9Z)/18:1(9Z)/25:1(11Z))
CL(14:1(9Z)/15:1(9Z)/18:1(9Z)/25:1(9Z)) + Water => Myristoleic acid + MLCL(0:0/15:1(9Z)/18:1(9Z)/25:1(9Z))
CL(14:1(9Z)/15:1(9Z)/20:0/23:1(11Z)) + Water => Myristoleic acid + MLCL(0:0/15:1(9Z)/20:0/23:1(11Z))
CL(14:1(9Z)/15:1(9Z)/20:0/23:1(9Z)) + Water => Myristoleic acid + MLCL(0:0/15:1(9Z)/20:0/23:1(9Z))
CL(14:1(9Z)/15:1(9Z)/20:1(11Z)/23:1(11Z)) + Water => Myristoleic acid + MLCL(0:0/15:1(9Z)/20:1(11Z)/23:1(11Z))
CL(14:1(9Z)/15:1(9Z)/20:1(11Z)/23:1(9Z)) + Water => Myristoleic acid + MLCL(0:0/15:1(9Z)/20:1(11Z)/23:1(9Z))
CL(14:1(9Z)/15:1(9Z)/20:1(13Z)/23:1(11Z)) + Water => Myristoleic acid + MLCL(0:0/15:1(9Z)/20:1(13Z)/23:1(11Z))
CL(14:1(9Z)/15:1(9Z)/20:1(13Z)/23:1(9Z)) + Water => Myristoleic acid + MLCL(0:0/15:1(9Z)/20:1(13Z)/23:1(9Z))
CL(14:1(9Z)/16:0/14:1(11Z)/16:0) + Water => Myristoleic acid + MLCL(0:0/16:0/14:1(11Z)/16:0)
CL(14:1(9Z)/16:0/14:1(9Z)/16:0) + Water => Myristoleic acid + MLCL(0:0/16:0/14:1(9Z)/16:0)
CL(14:1(9Z)/16:0/16:0/16:0) + Water => Myristoleic acid + MLCL(0:0/16:0/16:0/16:0)
CL(14:1(9Z)/16:0/16:0/16:1(11Z)) + Water => Myristoleic acid + MLCL(0:0/16:0/16:0/16:1(11Z))
CL(14:1(9Z)/16:0/16:0/16:1(9Z)) + Water => Myristoleic acid + MLCL(0:0/16:0/16:0/16:1(9Z))
CL(14:1(9Z)/16:0/16:0/18:0) + Water => Myristoleic acid + MLCL(0:0/16:0/16:0/18:0)
CL(14:1(9Z)/16:0/16:0/18:1(11Z)) + Water => Myristoleic acid + MLCL(0:0/16:0/16:0/18:1(11Z))
CL(14:1(9Z)/16:0/16:0/18:1(9Z)) + Water => Myristoleic acid + MLCL(0:0/16:0/16:0/18:1(9Z))
CL(14:1(9Z)/16:0/16:0/20:0) + Water => Myristoleic acid + MLCL(0:0/16:0/16:0/20:0)
CL(14:1(9Z)/16:0/16:0/20:1(11Z)) + Water => Myristoleic acid + MLCL(0:0/16:0/16:0/20:1(11Z))
CL(14:1(9Z)/16:0/16:0/20:1(13Z)) + Water => Myristoleic acid + MLCL(0:0/16:0/16:0/20:1(13Z))
CL(14:1(9Z)/16:0/16:0/22:0) + Water => Myristoleic acid + MLCL(0:0/16:0/16:0/22:0)
CL(14:1(9Z)/16:0/16:0/22:1(11Z)) + Water => Myristoleic acid + MLCL(0:0/16:0/16:0/22:1(11Z))
CL(14:1(9Z)/16:0/16:0/22:1(9Z)) + Water => Myristoleic acid + MLCL(0:0/16:0/16:0/22:1(9Z))
CL(14:1(9Z)/16:0/16:0/24:0) + Water => Myristoleic acid + MLCL(0:0/16:0/16:0/24:0)
CL(14:1(9Z)/16:0/16:0/24:1(11Z)) + Water => Myristoleic acid + MLCL(0:0/16:0/16:0/24:1(11Z))
CL(14:1(9Z)/16:0/16:0/24:1(9Z)) + Water => Myristoleic acid + MLCL(0:0/16:0/16:0/24:1(9Z))
CL(14:1(9Z)/16:0/16:0/26:0) + Water => Myristoleic acid + MLCL(0:0/16:0/16:0/26:0)
CL(14:1(9Z)/16:0/16:0/26:1(11Z)) + Water => Myristoleic acid + MLCL(0:0/16:0/16:0/26:1(11Z))
CL(14:1(9Z)/16:0/16:0/26:1(9Z)) + Water => Myristoleic acid + MLCL(0:0/16:0/16:0/26:1(9Z))
CL(14:1(9Z)/16:0/16:1(11Z)/16:1(11Z)) + Water => Myristoleic acid + MLCL(0:0/16:0/16:1(11Z)/16:1(11Z))
CL(14:1(9Z)/16:0/16:1(11Z)/16:1(9Z)) + Water => Myristoleic acid + MLCL(0:0/16:0/16:1(11Z)/16:1(9Z))
CL(14:1(9Z)/16:0/16:1(11Z)/18:0) + Water => Myristoleic acid + MLCL(0:0/16:0/16:1(11Z)/18:0)
CL(14:1(9Z)/16:0/16:1(11Z)/18:1(11Z)) + Water => Myristoleic acid + MLCL(0:0/16:0/16:1(11Z)/18:1(11Z))
CL(14:1(9Z)/16:0/16:1(11Z)/18:1(9Z)) + Water => Myristoleic acid + MLCL(0:0/16:0/16:1(11Z)/18:1(9Z))
CL(14:1(9Z)/16:0/16:1(11Z)/20:0) + Water => Myristoleic acid + MLCL(0:0/16:0/16:1(11Z)/20:0)
CL(14:1(9Z)/16:0/16:1(11Z)/20:1(11Z)) + Water => Myristoleic acid + MLCL(0:0/16:0/16:1(11Z)/20:1(11Z))
CL(14:1(9Z)/16:0/16:1(11Z)/20:1(13Z)) + Water => Myristoleic acid + MLCL(0:0/16:0/16:1(11Z)/20:1(13Z))
CL(14:1(9Z)/16:0/16:1(11Z)/22:0) + Water => Myristoleic acid + MLCL(0:0/16:0/16:1(11Z)/22:0)
CL(14:1(9Z)/16:0/16:1(11Z)/22:1(11Z)) + Water => Myristoleic acid + MLCL(0:0/16:0/16:1(11Z)/22:1(11Z))
CL(14:1(9Z)/16:0/16:1(11Z)/22:1(9Z)) + Water => Myristoleic acid + MLCL(0:0/16:0/16:1(11Z)/22:1(9Z))
CL(14:1(9Z)/16:0/16:1(11Z)/24:0) + Water => Myristoleic acid + MLCL(0:0/16:0/16:1(11Z)/24:0)
CL(14:1(9Z)/16:0/16:1(11Z)/24:1(11Z)) + Water => Myristoleic acid + MLCL(0:0/16:0/16:1(11Z)/24:1(11Z))
CL(14:1(9Z)/16:0/16:1(11Z)/24:1(9Z)) + Water => Myristoleic acid + MLCL(0:0/16:0/16:1(11Z)/24:1(9Z))
CL(14:1(9Z)/16:0/16:1(11Z)/26:0) + Water => Myristoleic acid + MLCL(0:0/16:0/16:1(11Z)/26:0)
CL(14:1(9Z)/16:0/16:1(11Z)/26:1(11Z)) + Water => Myristoleic acid + MLCL(0:0/16:0/16:1(11Z)/26:1(11Z))
CL(14:1(9Z)/16:0/16:1(11Z)/26:1(9Z)) + Water => Myristoleic acid + MLCL(0:0/16:0/16:1(11Z)/26:1(9Z))
CL(14:1(9Z)/16:0/16:1(9Z)/16:1(11Z)) + Water => Myristoleic acid + MLCL(0:0/16:0/16:1(9Z)/16:1(11Z))
CL(14:1(9Z)/16:0/16:1(9Z)/16:1(9Z)) + Water => Myristoleic acid + MLCL(0:0/16:0/16:1(9Z)/16:1(9Z))
CL(14:1(9Z)/16:0/16:1(9Z)/18:0) + Water => Myristoleic acid + MLCL(0:0/16:0/16:1(9Z)/18:0)
CL(14:1(9Z)/16:0/16:1(9Z)/18:1(11Z)) + Water => Myristoleic acid + MLCL(0:0/16:0/16:1(9Z)/18:1(11Z))
CL(14:1(9Z)/16:0/16:1(9Z)/18:1(9Z)) + Water => Myristoleic acid + MLCL(0:0/16:0/16:1(9Z)/18:1(9Z))
CL(14:1(9Z)/16:0/16:1(9Z)/20:0) + Water => Myristoleic acid + MLCL(0:0/16:0/16:1(9Z)/20:0)
CL(14:1(9Z)/16:0/16:1(9Z)/20:1(11Z)) + Water => Myristoleic acid + MLCL(0:0/16:0/16:1(9Z)/20:1(11Z))
CL(14:1(9Z)/16:0/16:1(9Z)/20:1(13Z)) + Water => Myristoleic acid + MLCL(0:0/16:0/16:1(9Z)/20:1(13Z))
CL(14:1(9Z)/16:0/16:1(9Z)/22:0) + Water => Myristoleic acid + MLCL(0:0/16:0/16:1(9Z)/22:0)
CL(14:1(9Z)/16:0/16:1(9Z)/22:1(11Z)) + Water => Myristoleic acid + MLCL(0:0/16:0/16:1(9Z)/22:1(11Z))
CL(14:1(9Z)/16:0/16:1(9Z)/22:1(9Z)) + Water => Myristoleic acid + MLCL(0:0/16:0/16:1(9Z)/22:1(9Z))
CL(14:1(9Z)/16:0/16:1(9Z)/24:0) + Water => Myristoleic acid + MLCL(0:0/16:0/16:1(9Z)/24:0)
CL(14:1(9Z)/16:0/16:1(9Z)/24:1(11Z)) + Water => Myristoleic acid + MLCL(0:0/16:0/16:1(9Z)/24:1(11Z))
CL(14:1(9Z)/16:0/16:1(9Z)/24:1(9Z)) + Water => Myristoleic acid + MLCL(0:0/16:0/16:1(9Z)/24:1(9Z))
CL(14:1(9Z)/16:0/16:1(9Z)/26:0) + Water => Myristoleic acid + MLCL(0:0/16:0/16:1(9Z)/26:0)
CL(14:1(9Z)/16:0/16:1(9Z)/26:1(11Z)) + Water => Myristoleic acid + MLCL(0:0/16:0/16:1(9Z)/26:1(11Z))

Enzyme or complex: Cardiolipin-specific phospholipase (Cardiolipin-specific deacylase 1, mitochondrial, CLD1, UniProt P53264) (part 29 of 37)